Organism: Ureibacillus thermosphaericus
Category: Metabolite Pathway / Metabolic
Propagated by homology from SMP0653495

Description:
The metabolism of 1-Acyl-sn-glycero-3-phosphoethanolamine compounds represents a tightly coordinated sequence of biosynthetic and degradative processes that connect lipid metabolism with central carbon pathways such as glycolysis. The pathway typically begins with the formation of glycerol 3-phosphate, generated through the NADPH-dependent reduction of dihydroxyacetone phosphate (DHAP) by glycerol-3-phosphate dehydrogenase, linking the lipid pathway to glycolytic intermediates. This glycerol 3-phosphate then serves as a foundational scaffold for phospholipid biosynthesis. In the first acylation step, glycerol-3-phosphate acyltransferase transfers an acyl group from a corresponding acyl-CoA (such as lauroyl-, myristoyl-, or palmitoyl-CoA) to the sn-1 position, producing a lysophosphatidic acid (LysoPA) species. A second acyl chain, typically unsaturated, is added at the sn-2 position by 1-acylglycerol-3-phosphate O-acyltransferase, forming a fully acylated phosphatidic acid (PA). This PA is then activated by CDP-diglyceride synthetase using cytidine triphosphate (CTP) to yield CDP-diacylglycerol (CDP-DG), a key intermediate in the biosynthesis of phospholipids. Through the action of phosphatidylserine synthase, L-serine is incorporated to form phosphatidylserine (PS), which is subsequently decarboxylated by phosphatidylserine decarboxylase to produce phosphatidylethanolamine (PE). This PE can then undergo N-acylation of its ethanolamine headgroup, catalyzed by phospholipase A1, which transfers an additional acyl group (often saturated) from an acyl-CoA to form 1-Acyl-sn-glycero-3-phosphoethanolamine (N-acyl-PE). At this point, the N-acyl-PE molecule may function as a membrane-associated signaling or structural lipid. However, it can also be routed back into central metabolism. Glycerophosphoryl diester phosphodiesterase hydrolyzes the compound to yield 1-acyl-sn-glycerol 3-phosphate, ethanolamine, and a proton. The liberated ethanolamine is further catabolized by ethanolamine ammonia-lyase, which converts it into acetaldehyde and ammonia. Acetaldehyde is then oxidized by acetaldehyde dehydrogenase in the presence of NAD⁺ and Coenzyme A to form acetyl-CoA, a core metabolic intermediate that feeds directly into the TCA cycle or glycolysis via the acetyl-CoA.

Pathway: 1-Acyl-sn-glycero-3-phosphoglycerol (N-C14:0) metabolism (SMP0700596)